One subsystem of AGORA2 Staphylococcus aureus subsp aureus USA300 FPR3757, a genome-scale metabolic model of Staphylococcus aureus subsp aureus USA300 FPR3757, version 2.01: 18 reactions and 3 genes.

1. Hydrolysis of L-alanyl-L-aspartate, EC 3.4.11.23
   L-alanyl-L-aspartate + H2O <=> L-alanine + L-aspartate  (cytosol)
   Genes: g.1556.peg.1534 or g.1556.peg.2726 or g.1556.peg.57

2. Hydrolysis of L-alanyl-L-glutamine, EC 3.4.11.23
   L-alanyl-L-glutamine + H2O <=> L-alanine + L-glutamine  (cytosol)
   Genes: g.1556.peg.1534 or g.1556.peg.2726 or g.1556.peg.57

3. Hydrolysis of L-alanyl-L-glutamate, EC 3.4.11.23
   L-alanyl-L-glutamate + H2O <=> L-alanine + L-glutamate  (cytosol)
   Genes: g.1556.peg.1534 or g.1556.peg.2726 or g.1556.peg.57

4. Hydrolysis of L-alanylglycine, EC 3.4.11.23
   L-alanylglycine + H2O <=> L-alanine + Glycine  (cytosol)
   Genes: g.1556.peg.1534 or g.1556.peg.2726 or g.1556.peg.57

5. Hydrolysis of L-alanyl-L-histidine, EC 3.4.11.23
   L-alanyl-L-histidine + H2O <=> L-alanine + L-histidine  (cytosol)
   Genes: g.1556.peg.1534 or g.1556.peg.2726 or g.1556.peg.57

6. Hydrolysis of L-alanyl-L-leucine, EC 3.4.11.23
   L-alanyl-L-leucine + H2O <=> L-alanine + L-leucine  (cytosol)
   Genes: g.1556.peg.1534 or g.1556.peg.2726 or g.1556.peg.57

7. Hydrolysis of L-alanyl-L-threonine, EC 3.4.11.23
   L-alanyl-L-threonine + H2O <=> L-alanine + L-threonine  (cytosol)
   Genes: g.1556.peg.1534 or g.1556.peg.2726 or g.1556.peg.57

8. Hydrolysis of L-methionyl-L-alanine, EC 3.4.11.23
   H2O + L-methionyl-L-alanine <=> L-alanine + L-methionine  (cytosol)
   Genes: g.1556.peg.1534 or g.1556.peg.2726 or g.1556.peg.57

9. Hydrolysis of Glycyl-L-methionine, EC 3.4.11.23
   Glycyl-L-methionine + H2O <=> Glycine + L-methionine  (cytosol)
   Genes: g.1556.peg.1534 or g.1556.peg.2726 or g.1556.peg.57

10. Hydrolysis of Glycyl-L-asparagine, EC 3.4.11.23
   Glycyl-L-asparagine + H2O <=> L-asparagine + Glycine  (cytosol)
   Genes: g.1556.peg.1534 or g.1556.peg.2726 or g.1556.peg.57

11. Hydrolysis of Glycyl-L-aspartate, EC 3.4.11.23
   Glycyl-L-aspartate + H2O <=> L-aspartate + Glycine  (cytosol)
   Genes: g.1556.peg.1534 or g.1556.peg.2726 or g.1556.peg.57

12. Hydrolysis of Glycyl-L-glutamine, EC 3.4.11.23
   Glycyl-L-glutamine + H2O <=> L-glutamine + Glycine  (cytosol)
   Genes: g.1556.peg.1534 or g.1556.peg.2726 or g.1556.peg.57

13. Hydrolysis of Glycyl-L-glutamate, EC 3.4.11.23
   Glycyl-L-glutamate + H2O <=> L-glutamate + Glycine  (cytosol)
   Genes: g.1556.peg.1534 or g.1556.peg.2726 or g.1556.peg.57

14. Hydrolysis of Glycylleucine, EC 3.4.11.2
   Glycylleucine + H2O <=> Glycine + L-leucine  (cytosol)
   Genes: g.1556.peg.1534 or g.1556.peg.2726 or g.1556.peg.57

15. Hydrolysis of Glycylphenylalanine, EC 3.4.11.2
   Glycylphenylalanine + H2O <=> Glycine + L-phenylalanine  (cytosol)
   Genes: g.1556.peg.1534 or g.1556.peg.2726 or g.1556.peg.57

16. Hydrolysis of Prolylglycine, EC 3.4.13.18
   Glycylproline + H2O <=> Glycine + L-proline  (cytosol)
   Genes: g.1556.peg.1534 or g.1556.peg.2726 or g.1556.peg.57

17. Hydrolysis of Glycyl-L-tyrosine, EC 3.4.11.23
   Glycyl-L-tyrosine + H2O <=> Glycine + L-tyrosine  (cytosol)
   Genes: g.1556.peg.1534 or g.1556.peg.2726 or g.1556.peg.57

18. Gly-Cys aminopeptidase
   Gly-Cys + H2O => L-cysteine + Glycine  (cytosol)
   Genes: g.1556.peg.1534 or g.1556.peg.2726 or g.1556.peg.57

Subsystem: Peptide metabolism